Fatty acid biosynthesis in Saccharomyces cerevisiae S288C
Subsystem of The Consensus Genome-Scale Metabolic Model of Yeast (hongzhonglu/digital_cell_course), a genome-scale metabolic model of Saccharomyces cerevisiae S288C. It holds 27 reactions and 12 genes.

1. acetyl-CoA ACP transacylase
   acetyl-CoA + ACP1 <-> acetyl-ACP + CoA  (mitochondrion)
   Genes: ACP1 [YKL192C]
   Evidence: PMID 15387819

2. acetyl-CoA carboxylase, reaction, EC 6.3.4.14
   acetyl-CoA + ATP + bicarbonate -> ADP + H+ + malonyl-CoA + phosphate  (cytoplasm)
   Genes: BPL1 [YDL141W] and ACC1 [YNR016C]

3. fatty-acyl-CoA synthase (n-C16:0CoA), EC 2.3.1.86
   acetyl-CoA + 21 H+ + 7 malonyl-CoA + 14 NADPH -> 7 CO2 + 7 CoA + 7 H2O + 14 NADP(+) + palmitoyl-CoA  (cytoplasm)
   Genes: FAS1 [YKL182W] and FAS2 [YPL231W]
   Evidence: PMID 22345606

4. fatty-acyl-CoA synthase (n-C18:0CoA), EC 2.3.1.86
   acetyl-CoA + 24 H+ + 8 malonyl-CoA + 16 NADPH -> 8 CO2 + 8 CoA + 8 H2O + 16 NADP(+) + stearoyl-CoA  (cytoplasm)
   Genes: FAS1 [YKL182W] and FAS2 [YPL231W]
   Evidence: PMID 22345606

5. malonyl-CoA-ACP transacylase, EC 2.3.1.39
   malonyl-CoA + ACP1 <-> carboxyacetyl-ACP + CoA  (mitochondrion)
   Genes: ACP1 [YKL192C] and MCT1 [YOR221C]
   Evidence: PMID 15387819

6. 3-oxoacyl-ACP reductase (3-hydroxybutanoyl-ACP), EC 1.1.1.100
   H+ + NADPH + acetoacetyl-ACP -> NADP(+) + 3-hydroxybutanoyl-ACP  (mitochondrion)
   Genes: OAR1 [YKL055C]
   Evidence: PMID 9388293

7. 3-oxoacyl-ACP reductase (3-hydroxyhexanoyl-ACP), EC 1.1.1.100
   H+ + NADPH + 3-oxo-hexanoyl-ACP -> NADP(+) + 3-hydroxyhexanoyl-ACP  (mitochondrion)
   Genes: OAR1 [YKL055C]
   Evidence: PMID 9388293

8. 3-oxoacyl-ACP reductase (3-hydroxyoctanoyl-ACP), EC 1.1.1.100
   H+ + NADPH + 3-oxo-octanoyl-ACP -> NADP(+) + 3-hydroxyoctanoyl-ACP  (mitochondrion)
   Genes: OAR1 [YKL055C]
   Evidence: PMID 9388293
   Note: MetaNetX ID curated (PR #220)

9. fatty-acid--CoA ligase (dodecanoate), ER membrane, EC 6.2.1.3
   CoA + ATP + laurate <-> lauroyl-CoA + AMP + diphosphate  (endoplasmic reticulum membrane)
   Genes: FAA1 [YOR317W]
   Evidence: PMID 22345606

10. fatty-acid--CoA ligase (tetradecanoate), ER membrane, EC 6.2.1.3
   CoA + ATP + myristate <-> myristoyl-CoA + AMP + diphosphate  (endoplasmic reticulum membrane)
   Genes: FAA4 [YMR246W] or FAA1 [YOR317W]
   Evidence: PMID 22345606

11. fatty-acid--CoA ligase (hexadecanoate), ER membrane, EC 6.2.1.3
   CoA + ATP + palmitate <-> palmitoyl-CoA + AMP + diphosphate  (endoplasmic reticulum membrane)
   Genes: FAA4 [YMR246W] or FAA1 [YOR317W]
   Evidence: PMID 22345606

12. fatty-acid--CoA ligase (hexadecenoate), ER membrane, EC 6.2.1.3
   CoA + ATP + palmitoleate <-> palmitoleoyl-CoA(4-) + AMP + diphosphate  (endoplasmic reticulum membrane)
   Genes: FAA4 [YMR246W] or FAA1 [YOR317W]
   Evidence: PMID 22345606

13. fatty-acid--CoA ligase (octadecanoate), ER membrane, EC 6.2.1.3
   CoA + ATP + stearate <-> stearoyl-CoA + AMP + diphosphate  (endoplasmic reticulum membrane)
   Genes: FAA4 [YMR246W] or FAA1 [YOR317W]
   Evidence: PMID 22345606

14. fatty-acid--CoA ligase (octadecenoate), ER membrane, EC 6.2.1.3
   CoA + ATP + oleate <-> oleoyl-CoA + AMP + diphosphate  (endoplasmic reticulum membrane)
   Genes: FAA4 [YMR246W] or FAA1 [YOR317W]
   Evidence: PMID 22345606

15. fatty-acid--CoA ligase (dodecanoate), lipid particle, EC 6.2.1.3
   CoA + ATP + laurate <-> diphosphate + AMP + lauroyl-CoA  (lipid particle)
   Genes: FAA1 [YOR317W]
   Evidence: PMID 22345606

16. fatty-acid--CoA ligase (tetradecanoate), lipid particle, EC 6.2.1.3
   CoA + ATP + myristate <-> diphosphate + AMP + myristoyl-CoA  (lipid particle)
   Genes: FAA4 [YMR246W] or FAA1 [YOR317W]
   Evidence: PMID 22345606

17. fatty-acid--CoA ligase (hexadecanoate), lipid particle, EC 6.2.1.3
   CoA + ATP + palmitate <-> diphosphate + AMP + palmitoyl-CoA  (lipid particle)
   Genes: FAA4 [YMR246W] or FAA1 [YOR317W]
   Evidence: PMID 22345606

18. fatty-acid--CoA ligase (hexadecenoate), lipid particle, EC 6.2.1.3
   CoA + ATP + palmitoleate <-> diphosphate + AMP + palmitoleoyl-CoA(4-)  (lipid particle)
   Genes: FAA4 [YMR246W] or FAA1 [YOR317W]
   Evidence: PMID 22345606

19. fatty-acid--CoA ligase (octadecanoate), lipid particle, EC 6.2.1.3
   CoA + ATP + stearate <-> diphosphate + AMP + stearoyl-CoA  (lipid particle)
   Genes: FAA4 [YMR246W] or FAA1 [YOR317W]
   Evidence: PMID 22345606

20. fatty-acid--CoA ligase (octadecenoate), lipid particle, EC 6.2.1.3
   CoA + ATP + oleate <-> diphosphate + AMP + oleoyl-CoA  (lipid particle)
   Genes: FAA4 [YMR246W] or FAA1 [YOR317W]
   Evidence: PMID 22345606

21. fatty-acid--CoA ligase (behenate), ER membrane
   CoA + ATP + behenate <-> docosanoyl-CoA + AMP + diphosphate  (endoplasmic reticulum membrane)
   Genes: FAT1 [YBR041W]
   Evidence: PMID 22345606

22. fatty-acid--CoA ligase (lignoceric acid), ER membrane
   CoA + ATP + lignoceric acid <-> tetracosanoyl-CoA + AMP + diphosphate  (endoplasmic reticulum membrane)
   Genes: FAT1 [YBR041W]
   Evidence: PMID 22345606

23. fatty-acid--CoA ligase (cerotic acid), ER membrane
   CoA + ATP + cerotic acid <-> hexacosanoyl-CoA + AMP + diphosphate  (endoplasmic reticulum membrane)
   Genes: FAT1 [YBR041W]
   Evidence: PMID 22345606

24. fatty-acid--CoA ligase (behenate), lipid particle
   CoA + ATP + behenate <-> diphosphate + AMP + docosanoyl-CoA  (lipid particle)
   Genes: FAT1 [YBR041W]
   Evidence: PMID 22345606

25. fatty-acid--CoA ligase (lignoceric acid), lipid particle
   CoA + ATP + lignoceric acid <-> diphosphate + AMP + tetracosanoyl-CoA  (lipid particle)
   Genes: FAT1 [YBR041W]
   Evidence: PMID 22345606

26. fatty-acid--CoA ligase (cerotic acid), lipid particle
   CoA + ATP + cerotic acid <-> diphosphate + AMP + hexacosanoyl-CoA  (lipid particle)
   Genes: FAT1 [YBR041W]
   Evidence: PMID 22345606

27. long-chain-fatty-acid---CoA ligase, EC 6.2.1.3
   ATP + CoA + (9Z,12Z)-octadecadienoate -> AMP + diphosphate + trans-2,cis-9-octadecadienoyl-CoA  (cytoplasm)
   Genes: FAA1 [YOR317W] or FAA2 [YER015W] or FAA4 [YMR246W] or FAA3 [YIL009W]
   Note: metabolites observed in metabolomics data (PR #156)

Genes: ACP1, BPL1, ACC1, MCT1, FAS1, FAS2, OAR1, FAA1, FAA4, FAT1, FAA2, FAA3